Path2Models BMID000000140335: Fatty acid elongation
Organism: Prochlorococcus marinus (strain SARG / CCMP1375 / SS120)
1 reaction and 1 gene.
The model assigns no subsystems; reactions are grouped by the KEGG pathway of their KEGG reaction, so a group may be only a fragment of its pathway. Arrows are two-way because the pipeline did not curate directions.

1. Palmitoyl-CoA hydrolase (MNXR1988_i), EC 3.1.2.2, 3.1.2.22
   H2O + palmitoyl-CoA <-> H(+) + palmitate + CoA  (intracellular)
   Genes: Pro0399
   KEGG R01274